One subsystem of AGORA2 Escherichia coli DEC15E, a genome-scale metabolic model of Escherichia coli DEC15E, version 2.01: 21 reactions and 26 genes.

1. L-aspartate oxidase, EC 1.4.3.16
   L-aspartate + H2O + O2 → Hydrogen peroxide + Ammonium + Oxaloacetate  (cytosol)
   Genes: BD72_RS09560 or WP_001094498.1
   MetaNetX MNXR81763

2. L-aspartate oxidase, EC 1.4.3.16
   L-aspartate + Fumarate → H+ + Iminoaspartate + Succinate  (cytosol)

3. quinolinate synthase, EC 4.1.99.-
   Dihydroxyacetone phosphate + Iminoaspartate → 2 H2O + phosphate + quinolinate(2-)  (cytosol)
   Genes: 868210.3.815.peg
   MetaNetX MNXR84092

4. Nicotinate-Nucleotide Diphosphorylase (Carboxylating), EC 2.4.2.19
   2 H+ + 5-Phospho-alpha-D-ribose 1-diphosphate + quinolinate(2-) → CO2 + Nicotinate D-ribonucleotide + Diphosphate  (cytosol)
   Genes: 868210.3.212.peg
   Rhea 12736; KEGG R03348; MetaNetX MNXR101980

5. Nicotinate-Nucleotide Adenylyltransferase, EC 2.7.7.1, 2.7.7.18
   ATP + H+ + Nicotinate D-ribonucleotide → Deamino-NAD+ + Diphosphate  (cytosol)
   Genes: 868210.3.715.peg
   Rhea 22863; KEGG R03005; MetaNetX MNXR101978

6. NAD synthase (nh3), EC 6.3.1.5, 6.3.5.1
   ATP + Deamino-NAD+ + Ammonium → AMP + H+ + NAD+ + Diphosphate  (cytosol)
   Genes: 868210.3.2196.peg
   Rhea 21191; KEGG R00189; MetaNetX MNXR101897

7. NAD Synthase (Glutamine-Hydrolysing), EC 6.3.5.1
   ATP + Deamino-NAD+ + L-glutamine + H2O → AMP + L-glutamate + H+ + NAD+ + Diphosphate  (cytosol)
   Genes: WP_000970144.1
   Rhea 24387; KEGG R00257; MetaNetX MNXR97678

8. Deamino-NAD+ Nucleotidohydrolase, EC 3.6.1.9
   Deamino-NAD+ + H2O ⇌ AMP + 2 H+ + Nicotinate D-ribonucleotide  (cytosol)
   Genes: WP_000635304.1

9. Nicotinate-nucleotide dimethylbenzimidazole phosphoribosyltransferase, EC 2.4.2.21
   5,6-Dimethylbenzimidazole + Nicotinate D-ribonucleotide → N1-(5-Phospho-alpha-D-ribosyl)-5,6-dimethylbenzimidazole + H+ + Nicotinate  (cytosol)
   Genes: WP_001193786.1 or BD72_RS12200
   MetaNetX MNXR3837

10. NAPRTase, EC 2.4.2.11
   H+ + Nicotinate + 5-Phospho-alpha-D-ribose 1-diphosphate → Nicotinate D-ribonucleotide + Diphosphate  (cytosol)
   Genes: WP_001440576.1 or BD72_RS18810
   MetaNetX MNXR101910

11. Nicotinate D-Ribonucleotide Phosphohydrolase, EC 3.1.3.-, 3.1.3.5
   H2O + Nicotinate D-ribonucleotide → Nicotinate D-ribonucleoside + phosphate  (cytosol)
   Genes: BD72_RS21120
   Rhea 30938; KEGG R03346; MetaNetX MNXR102027

12. nucleotide phosphatase, EC 2.4.2.1
   H+ + Nicotinate + alpha-D-Ribose 1-phosphate ⇌ Nicotinate D-ribonucleoside + phosphate  (cytosol)
   Genes: BD72_RS23345 or WP_000224877.1
   MetaNetX MNXR3856

13. L-aspartate oxidase, EC 1.4.3.16
   L-aspartate + O2 → Hydrogen peroxide + H+ + Iminoaspartate  (cytosol)
   Genes: 868210.3.3185.peg
   MetaNetX MNXR81767

14. NAD diphosphatase, EC 3.6.1.22, 3.6.1.9
   H2O + NAD+ → AMP + 2 H+ + NMN  (cytosol)
   Genes: WP_000635304.1

15. nicotinamide-nucleotide adenylyltransferase, EC 2.7.7.1, 2.7.7.18
   ATP + H+ + NMN → NAD+ + Diphosphate  (cytosol)
   Genes: BD72_RS23315 or BD72_RS20445
   Rhea 21363; KEGG R00137; MetaNetX MNXR95841

16. NMN phosphatase, EC 3.1.3.2
   ADP + H+ + NMN → ATP + N-Ribosylnicotinamide  (cytosol)
   Genes: BD72_RS23315 or BD72_RS23155
   MetaNetX MNXR4644

17. Purine-Nucleoside Phosphorylase, EC 2.4.2.-, 2.4.2.1
   phosphate + N-Ribosylnicotinamide ⇌ H+ + Nicotinamide + alpha-D-Ribose 1-phosphate  (cytosol)
   Genes: BD72_RS23345 or WP_000224877.1
   KEGG R02294; MetaNetX MNXR103048

18. nicotinamidase, EC 3.5.1.19
   H2O + Nicotinamide → Nicotinate + Ammonium  (cytosol)
   Genes: BD72_RS13845
   MetaNetX MNXR83458

19. NAD Kinase, EC 2.7.1.23
   ATP + NAD+ → ADP + H+ + NADP+  (cytosol)
   Genes: BD72_RS09365
   Rhea 18632; KEGG R00104; MetaNetX MNXR101882

20. NAD kinase (dTTP), EC 2.7.1.23
   dTTP + NAD+ → dTDP + H+ + NADP+  (cytosol)
   Genes: BD72_RS09365
   MetaNetX MNXR94325

21. NAD(P) transhydrogenase (B-specific), EC 1.6.1.1
   NAD+ + NADPH ⇌ NADH + NADP+  (cytosol)
   Genes: (WP_001120810.1 or BD72_RS02100) or BD72_RS14655 or (BD72_RS14660 or WP_000014036.1)
   MetaNetX MNXR3771

Subsystem: NAD metabolism